Water-water cycle in an organism or community that the file does not name (part 115 of 206)
Subsystem of Model Exported from COBRA Toolbox (emilpaulitz/PCM), a genome-scale metabolic model of an organism or community that the file does not name. It holds 4779 reactions and 70 genes.

2657. photosystem II, EC 1.10.3.9
   2 H2O, water [chloroplast] + 4 H+, proton [chloroplast] + 4 Photon [chloroplast] + 2 Plastoquinone-9 [chloroplast] + 0.00847227 prot_G00024 [chloroplast] + 0.00585607 prot_G00137 [chloroplast] + 0.00852701 prot_G00232 [chloroplast] + 0.0043989 prot_G00284 [chloroplast] + 0.00411388 prot_G00503 [chloroplast] + 0.00354605 prot_G00579 [chloroplast] + 0.00334461 prot_G00816 [chloroplast] + 0.00721216 prot_G01079 [chloroplast] + 0.0106338 prot_G01365 [chloroplast] + 0.0106965 prot_G01588 [chloroplast] + 0.0266649 prot_G01619 [chloroplast] + 0.0033811 prot_G01664 [chloroplast] + 0.0167511 prot_G01767 [chloroplast] + 0.0144323 prot_P56761 [chloroplast] + 0.00342562 prot_P56779 [chloroplast] + 0.00150243 prot_P56781 [chloroplast] + 0.0025454 prot_P56782 [chloroplast] + 0.00239724 prot_P56790 [chloroplast] + 0.00163125 prot_P60129 [chloroplast] + 0.00139477 prot_P61839 [chloroplast] + 0.00161446 prot_P62095 [chloroplast] + 0.00152104 prot_P62100 [chloroplast] + 0.00138054 prot_P62109 [chloroplast] + 0.00172321 prot_P62113 [chloroplast] => O2, oxygen [chloroplast] + 4 H+, proton [thylakoidLumen] + 2 Plastoquinol-9 [chloroplast]
   Genes: ATTanz_1_CG10360 and ATTanz_1_CG10500 and ATTanz_1_CG11260 and ATTanz_1_CG11350 and ATTanz_1_1G15490 and ATTanz_1_1G42390 and ATTanz_1_1G59910 and ATTanz_1_1G70640 and ATTanz_1_2G14190 and ATTanz_1_2G29960 and ATTanz_1_3G30260 and ATTanz_1_4G28350 and ATTanz_1_5G66040 and AtCg00070 and AtCg00080 and AtCg00220 and AtCg00270 and AtCg00300 and AtCg00550 and AtCg00560 and AtCg00570 and AtCg00580 and AtCg00690 and AtCg00700

2658. photosystem II, EC 1.10.3.9
   2 H2O, water [chloroplast] + 4 H+, proton [chloroplast] + 4 Photon [chloroplast] + 2 Plastoquinone-9 [chloroplast] + 0.00847227 prot_G00024 [chloroplast] + 0.00585607 prot_G00137 [chloroplast] + 0.00852701 prot_G00232 [chloroplast] + 0.0043989 prot_G00284 [chloroplast] + 0.00411388 prot_G00503 [chloroplast] + 0.00354605 prot_G00579 [chloroplast] + 0.0105973 prot_G00800 [chloroplast] + 0.00334461 prot_G00816 [chloroplast] + 0.00721216 prot_G01079 [chloroplast] + 0.0170967 prot_G01639 [chloroplast] + 0.0033811 prot_G01664 [chloroplast] + 0.0118793 prot_G01706 [chloroplast] + 0.014829 prot_G01779 [chloroplast] + 0.0144323 prot_P56761 [chloroplast] + 0.00342562 prot_P56779 [chloroplast] + 0.00150243 prot_P56781 [chloroplast] + 0.0025454 prot_P56782 [chloroplast] + 0.00239724 prot_P56790 [chloroplast] + 0.00163125 prot_P60129 [chloroplast] + 0.00139477 prot_P61839 [chloroplast] + 0.00161446 prot_P62095 [chloroplast] + 0.00152104 prot_P62100 [chloroplast] + 0.00138054 prot_P62109 [chloroplast] + 0.00172321 prot_P62113 [chloroplast] => O2, oxygen [chloroplast] + 4 H+, proton [thylakoidLumen] + 2 Plastoquinol-9 [chloroplast]
   Genes: ATTanz_1_CG10190 and ATTanz_1_CG10430 and ATTanz_1_CG10930 and ATTanz_1_CG11260 and ATTanz_1_1G15490 and ATTanz_1_1G42390 and ATTanz_1_1G59910 and ATTanz_1_1G70640 and ATTanz_1_2G14190 and ATTanz_1_2G29960 and ATTanz_1_3G30260 and ATTanz_1_3G46540 and ATTanz_1_4G28350 and AtCg00070 and AtCg00080 and AtCg00220 and AtCg00270 and AtCg00300 and AtCg00550 and AtCg00560 and AtCg00570 and AtCg00580 and AtCg00690 and AtCg00700

2659. photosystem II, EC 1.10.3.9
   2 H2O, water [chloroplast] + 4 H+, proton [chloroplast] + 4 Photon [chloroplast] + 2 Plastoquinone-9 [chloroplast] + 0.00847227 prot_G00024 [chloroplast] + 0.00585607 prot_G00137 [chloroplast] + 0.00852701 prot_G00232 [chloroplast] + 0.0043989 prot_G00284 [chloroplast] + 0.00411388 prot_G00503 [chloroplast] + 0.00354605 prot_G00579 [chloroplast] + 0.0105973 prot_G00800 [chloroplast] + 0.00334461 prot_G00816 [chloroplast] + 0.00721216 prot_G01079 [chloroplast] + 0.0162694 prot_G01576 [chloroplast] + 0.0118793 prot_G01706 [chloroplast] + 0.0033811 prot_G01722 [chloroplast] + 0.014829 prot_G01779 [chloroplast] + 0.0144323 prot_P56761 [chloroplast] + 0.00342562 prot_P56779 [chloroplast] + 0.00150243 prot_P56781 [chloroplast] + 0.0025454 prot_P56782 [chloroplast] + 0.00239724 prot_P56790 [chloroplast] + 0.00163125 prot_P60129 [chloroplast] + 0.00139477 prot_P61839 [chloroplast] + 0.00161446 prot_P62095 [chloroplast] + 0.00152104 prot_P62100 [chloroplast] + 0.00138054 prot_P62109 [chloroplast] + 0.00172321 prot_P62113 [chloroplast] => O2, oxygen [chloroplast] + 4 H+, proton [thylakoidLumen] + 2 Plastoquinol-9 [chloroplast]
   Genes: ATTanz_1_CG10190 and ATTanz_1_CG10430 and ATTanz_1_CG10730 and ATTanz_1_CG11460 and ATTanz_1_1G15490 and ATTanz_1_1G42390 and ATTanz_1_1G59910 and ATTanz_1_1G70640 and ATTanz_1_2G14190 and ATTanz_1_2G29960 and ATTanz_1_3G30260 and ATTanz_1_3G46540 and ATTanz_1_4G28350 and AtCg00070 and AtCg00080 and AtCg00220 and AtCg00270 and AtCg00300 and AtCg00550 and AtCg00560 and AtCg00570 and AtCg00580 and AtCg00690 and AtCg00700

2660. photosystem II, EC 1.10.3.9
   2 H2O, water [chloroplast] + 4 H+, proton [chloroplast] + 4 Photon [chloroplast] + 2 Plastoquinone-9 [chloroplast] + 0.00847227 prot_G00024 [chloroplast] + 0.00585607 prot_G00137 [chloroplast] + 0.00852701 prot_G00232 [chloroplast] + 0.0043989 prot_G00284 [chloroplast] + 0.00411388 prot_G00503 [chloroplast] + 0.00354605 prot_G00579 [chloroplast] + 0.0105973 prot_G00800 [chloroplast] + 0.00334461 prot_G00816 [chloroplast] + 0.00721216 prot_G01079 [chloroplast] + 0.0118793 prot_G01589 [chloroplast] + 0.0170967 prot_G01601 [chloroplast] + 0.0033811 prot_G01636 [chloroplast] + 0.014829 prot_G01779 [chloroplast] + 0.0144323 prot_P56761 [chloroplast] + 0.00342562 prot_P56779 [chloroplast] + 0.00150243 prot_P56781 [chloroplast] + 0.0025454 prot_P56782 [chloroplast] + 0.00239724 prot_P56790 [chloroplast] + 0.00163125 prot_P60129 [chloroplast] + 0.00139477 prot_P61839 [chloroplast] + 0.00161446 prot_P62095 [chloroplast] + 0.00152104 prot_P62100 [chloroplast] + 0.00138054 prot_P62109 [chloroplast] + 0.00172321 prot_P62113 [chloroplast] => O2, oxygen [chloroplast] + 4 H+, proton [thylakoidLumen] + 2 Plastoquinol-9 [chloroplast]
   Genes: ATTanz_1_CG10300 and ATTanz_1_CG10430 and ATTanz_1_CG11030 and ATTanz_1_CG11040 and ATTanz_1_1G15490 and ATTanz_1_1G42390 and ATTanz_1_1G59910 and ATTanz_1_1G70640 and ATTanz_1_2G14190 and ATTanz_1_2G29960 and ATTanz_1_3G30260 and ATTanz_1_3G46540 and ATTanz_1_4G28350 and AtCg00070 and AtCg00080 and AtCg00220 and AtCg00270 and AtCg00300 and AtCg00550 and AtCg00560 and AtCg00570 and AtCg00580 and AtCg00690 and AtCg00700

2661. photosystem II, EC 1.10.3.9
   2 H2O, water [chloroplast] + 4 H+, proton [chloroplast] + 4 Photon [chloroplast] + 2 Plastoquinone-9 [chloroplast] + 0.00847227 prot_G00024 [chloroplast] + 0.00585607 prot_G00137 [chloroplast] + 0.00852701 prot_G00232 [chloroplast] + 0.0043989 prot_G00284 [chloroplast] + 0.00411388 prot_G00503 [chloroplast] + 0.00354605 prot_G00579 [chloroplast] + 0.0105973 prot_G00800 [chloroplast] + 0.00334461 prot_G00816 [chloroplast] + 0.00721216 prot_G01079 [chloroplast] + 0.0170967 prot_G01601 [chloroplast] + 0.0033811 prot_G01636 [chloroplast] + 0.0266649 prot_G01698 [chloroplast] + 0.0118793 prot_G01706 [chloroplast] + 0.0144323 prot_P56761 [chloroplast] + 0.00342562 prot_P56779 [chloroplast] + 0.00150243 prot_P56781 [chloroplast] + 0.0025454 prot_P56782 [chloroplast] + 0.00239724 prot_P56790 [chloroplast] + 0.00163125 prot_P60129 [chloroplast] + 0.00139477 prot_P61839 [chloroplast] + 0.00161446 prot_P62095 [chloroplast] + 0.00152104 prot_P62100 [chloroplast] + 0.00138054 prot_P62109 [chloroplast] + 0.00172321 prot_P62113 [chloroplast] => O2, oxygen [chloroplast] + 4 H+, proton [thylakoidLumen] + 2 Plastoquinol-9 [chloroplast]
   Genes: ATTanz_1_CG10190 and ATTanz_1_CG10540 and ATTanz_1_CG11030 and ATTanz_1_CG11040 and ATTanz_1_1G15490 and ATTanz_1_1G42390 and ATTanz_1_1G59910 and ATTanz_1_1G70640 and ATTanz_1_2G14190 and ATTanz_1_2G29960 and ATTanz_1_3G30260 and ATTanz_1_3G46540 and ATTanz_1_4G28350 and AtCg00070 and AtCg00080 and AtCg00220 and AtCg00270 and AtCg00300 and AtCg00550 and AtCg00560 and AtCg00570 and AtCg00580 and AtCg00690 and AtCg00700

2662. photosystem II, EC 1.10.3.9
   2 H2O, water [chloroplast] + 4 H+, proton [chloroplast] + 4 Photon [chloroplast] + 2 Plastoquinone-9 [chloroplast] + 0.00847227 prot_G00024 [chloroplast] + 0.00585607 prot_G00137 [chloroplast] + 0.00852701 prot_G00232 [chloroplast] + 0.0043989 prot_G00284 [chloroplast] + 0.00411388 prot_G00503 [chloroplast] + 0.00354605 prot_G00579 [chloroplast] + 0.0105973 prot_G00800 [chloroplast] + 0.00334461 prot_G00816 [chloroplast] + 0.00721216 prot_G01079 [chloroplast] + 0.0118793 prot_G01575 [chloroplast] + 0.0266649 prot_G01619 [chloroplast] + 0.0033811 prot_G01636 [chloroplast] + 0.0170967 prot_G01717 [chloroplast] + 0.0144323 prot_P56761 [chloroplast] + 0.00342562 prot_P56779 [chloroplast] + 0.00150243 prot_P56781 [chloroplast] + 0.0025454 prot_P56782 [chloroplast] + 0.00239724 prot_P56790 [chloroplast] + 0.00163125 prot_P60129 [chloroplast] + 0.00139477 prot_P61839 [chloroplast] + 0.00161446 prot_P62095 [chloroplast] + 0.00152104 prot_P62100 [chloroplast] + 0.00138054 prot_P62109 [chloroplast] + 0.00172321 prot_P62113 [chloroplast] => O2, oxygen [chloroplast] + 4 H+, proton [thylakoidLumen] + 2 Plastoquinol-9 [chloroplast]
   Genes: ATTanz_1_CG10110 and ATTanz_1_CG10500 and ATTanz_1_CG11040 and ATTanz_1_CG11150 and ATTanz_1_1G15490 and ATTanz_1_1G42390 and ATTanz_1_1G59910 and ATTanz_1_1G70640 and ATTanz_1_2G14190 and ATTanz_1_2G29960 and ATTanz_1_3G30260 and ATTanz_1_3G46540 and ATTanz_1_4G28350 and AtCg00070 and AtCg00080 and AtCg00220 and AtCg00270 and AtCg00300 and AtCg00550 and AtCg00560 and AtCg00570 and AtCg00580 and AtCg00690 and AtCg00700

2663. photosystem II, EC 1.10.3.9
   2 H2O, water [chloroplast] + 4 H+, proton [chloroplast] + 4 Photon [chloroplast] + 2 Plastoquinone-9 [chloroplast] + 0.00847227 prot_G00024 [chloroplast] + 0.00585607 prot_G00137 [chloroplast] + 0.00852701 prot_G00232 [chloroplast] + 0.0043989 prot_G00284 [chloroplast] + 0.00411388 prot_G00503 [chloroplast] + 0.00354605 prot_G00579 [chloroplast] + 0.0105973 prot_G00800 [chloroplast] + 0.00334461 prot_G00816 [chloroplast] + 0.00721216 prot_G01079 [chloroplast] + 0.0118793 prot_G01575 [chloroplast] + 0.0170967 prot_G01601 [chloroplast] + 0.0266649 prot_G01619 [chloroplast] + 0.0033811 prot_G01740 [chloroplast] + 0.0144323 prot_P56761 [chloroplast] + 0.00342562 prot_P56779 [chloroplast] + 0.00150243 prot_P56781 [chloroplast] + 0.0025454 prot_P56782 [chloroplast] + 0.00239724 prot_P56790 [chloroplast] + 0.00163125 prot_P60129 [chloroplast] + 0.00139477 prot_P61839 [chloroplast] + 0.00161446 prot_P62095 [chloroplast] + 0.00152104 prot_P62100 [chloroplast] + 0.00138054 prot_P62109 [chloroplast] + 0.00172321 prot_P62113 [chloroplast] => O2, oxygen [chloroplast] + 4 H+, proton [thylakoidLumen] + 2 Plastoquinol-9 [chloroplast]
   Genes: ATTanz_1_CG10110 and ATTanz_1_CG10500 and ATTanz_1_CG11030 and ATTanz_1_CG11160 and ATTanz_1_1G15490 and ATTanz_1_1G42390 and ATTanz_1_1G59910 and ATTanz_1_1G70640 and ATTanz_1_2G14190 and ATTanz_1_2G29960 and ATTanz_1_3G30260 and ATTanz_1_3G46540 and ATTanz_1_4G28350 and AtCg00070 and AtCg00080 and AtCg00220 and AtCg00270 and AtCg00300 and AtCg00550 and AtCg00560 and AtCg00570 and AtCg00580 and AtCg00690 and AtCg00700

2664. photosystem II, EC 1.10.3.9
   2 H2O, water [chloroplast] + 4 H+, proton [chloroplast] + 4 Photon [chloroplast] + 2 Plastoquinone-9 [chloroplast] + 0.00847227 prot_G00024 [chloroplast] + 0.00585607 prot_G00137 [chloroplast] + 0.00852701 prot_G00232 [chloroplast] + 0.0043989 prot_G00284 [chloroplast] + 0.00411388 prot_G00503 [chloroplast] + 0.00354605 prot_G00579 [chloroplast] + 0.0105973 prot_G00800 [chloroplast] + 0.00334461 prot_G00816 [chloroplast] + 0.00721216 prot_G01079 [chloroplast] + 0.0033811 prot_G01568 [chloroplast] + 0.0118793 prot_G01575 [chloroplast] + 0.0266649 prot_G01619 [chloroplast] + 0.0170967 prot_G01673 [chloroplast] + 0.0144323 prot_P56761 [chloroplast] + 0.00342562 prot_P56779 [chloroplast] + 0.00150243 prot_P56781 [chloroplast] + 0.0025454 prot_P56782 [chloroplast] + 0.00239724 prot_P56790 [chloroplast] + 0.00163125 prot_P60129 [chloroplast] + 0.00139477 prot_P61839 [chloroplast] + 0.00161446 prot_P62095 [chloroplast] + 0.00152104 prot_P62100 [chloroplast] + 0.00138054 prot_P62109 [chloroplast] + 0.00172321 prot_P62113 [chloroplast] => O2, oxygen [chloroplast] + 4 H+, proton [thylakoidLumen] + 2 Plastoquinol-9 [chloroplast]
   Genes: ATTanz_1_CG10110 and ATTanz_1_CG10500 and ATTanz_1_CG10940 and ATTanz_1_CG11250 and ATTanz_1_1G15490 and ATTanz_1_1G42390 and ATTanz_1_1G59910 and ATTanz_1_1G70640 and ATTanz_1_2G14190 and ATTanz_1_2G29960 and ATTanz_1_3G30260 and ATTanz_1_3G46540 and ATTanz_1_4G28350 and AtCg00070 and AtCg00080 and AtCg00220 and AtCg00270 and AtCg00300 and AtCg00550 and AtCg00560 and AtCg00570 and AtCg00580 and AtCg00690 and AtCg00700

2665. photosystem II, EC 1.10.3.9
   2 H2O, water [chloroplast] + 4 H+, proton [chloroplast] + 4 Photon [chloroplast] + 2 Plastoquinone-9 [chloroplast] + 0.00847227 prot_G00024 [chloroplast] + 0.00585607 prot_G00137 [chloroplast] + 0.00852701 prot_G00232 [chloroplast] + 0.0043989 prot_G00284 [chloroplast] + 0.00411388 prot_G00503 [chloroplast] + 0.00354605 prot_G00579 [chloroplast] + 0.0105973 prot_G00800 [chloroplast] + 0.00334461 prot_G00816 [chloroplast] + 0.00721216 prot_G01079 [chloroplast] + 0.0118793 prot_G01575 [chloroplast] + 0.0266649 prot_G01619 [chloroplast] + 0.0170967 prot_G01639 [chloroplast] + 0.0033811 prot_G01664 [chloroplast] + 0.0144323 prot_P56761 [chloroplast] + 0.00342562 prot_P56779 [chloroplast] + 0.00150243 prot_P56781 [chloroplast] + 0.0025454 prot_P56782 [chloroplast] + 0.00239724 prot_P56790 [chloroplast] + 0.00163125 prot_P60129 [chloroplast] + 0.00139477 prot_P61839 [chloroplast] + 0.00161446 prot_P62095 [chloroplast] + 0.00152104 prot_P62100 [chloroplast] + 0.00138054 prot_P62109 [chloroplast] + 0.00172321 prot_P62113 [chloroplast] => O2, oxygen [chloroplast] + 4 H+, proton [thylakoidLumen] + 2 Plastoquinol-9 [chloroplast]
   Genes: ATTanz_1_CG10110 and ATTanz_1_CG10500 and ATTanz_1_CG10930 and ATTanz_1_CG11260 and ATTanz_1_1G15490 and ATTanz_1_1G42390 and ATTanz_1_1G59910 and ATTanz_1_1G70640 and ATTanz_1_2G14190 and ATTanz_1_2G29960 and ATTanz_1_3G30260 and ATTanz_1_3G46540 and ATTanz_1_4G28350 and AtCg00070 and AtCg00080 and AtCg00220 and AtCg00270 and AtCg00300 and AtCg00550 and AtCg00560 and AtCg00570 and AtCg00580 and AtCg00690 and AtCg00700

2666. photosystem II, EC 1.10.3.9
   2 H2O, water [chloroplast] + 4 H+, proton [chloroplast] + 4 Photon [chloroplast] + 2 Plastoquinone-9 [chloroplast] + 0.00847227 prot_G00024 [chloroplast] + 0.00585607 prot_G00137 [chloroplast] + 0.00852701 prot_G00232 [chloroplast] + 0.0043989 prot_G00284 [chloroplast] + 0.00411388 prot_G00503 [chloroplast] + 0.00354605 prot_G00579 [chloroplast] + 0.0105973 prot_G00800 [chloroplast] + 0.00334461 prot_G00816 [chloroplast] + 0.00721216 prot_G01079 [chloroplast] + 0.0118793 prot_G01575 [chloroplast] + 0.0162694 prot_G01576 [chloroplast] + 0.0266649 prot_G01619 [chloroplast] + 0.0033811 prot_G01722 [chloroplast] + 0.0144323 prot_P56761 [chloroplast] + 0.00342562 prot_P56779 [chloroplast] + 0.00150243 prot_P56781 [chloroplast] + 0.0025454 prot_P56782 [chloroplast] + 0.00239724 prot_P56790 [chloroplast] + 0.00163125 prot_P60129 [chloroplast] + 0.00139477 prot_P61839 [chloroplast] + 0.00161446 prot_P62095 [chloroplast] + 0.00152104 prot_P62100 [chloroplast] + 0.00138054 prot_P62109 [chloroplast] + 0.00172321 prot_P62113 [chloroplast] => O2, oxygen [chloroplast] + 4 H+, proton [thylakoidLumen] + 2 Plastoquinol-9 [chloroplast]
   Genes: ATTanz_1_CG10110 and ATTanz_1_CG10500 and ATTanz_1_CG10730 and ATTanz_1_CG11460 and ATTanz_1_1G15490 and ATTanz_1_1G42390 and ATTanz_1_1G59910 and ATTanz_1_1G70640 and ATTanz_1_2G14190 and ATTanz_1_2G29960 and ATTanz_1_3G30260 and ATTanz_1_3G46540 and ATTanz_1_4G28350 and AtCg00070 and AtCg00080 and AtCg00220 and AtCg00270 and AtCg00300 and AtCg00550 and AtCg00560 and AtCg00570 and AtCg00580 and AtCg00690 and AtCg00700

2667. photosystem II, EC 1.10.3.9
   2 H2O, water [chloroplast] + 4 H+, proton [chloroplast] + 4 Photon [chloroplast] + 2 Plastoquinone-9 [chloroplast] + 0.00847227 prot_G00024 [chloroplast] + 0.00585607 prot_G00137 [chloroplast] + 0.00852701 prot_G00232 [chloroplast] + 0.0043989 prot_G00284 [chloroplast] + 0.00411388 prot_G00503 [chloroplast] + 0.00354605 prot_G00579 [chloroplast] + 0.0105973 prot_G00800 [chloroplast] + 0.00334461 prot_G00816 [chloroplast] + 0.00721216 prot_G01079 [chloroplast] + 0.0162694 prot_G01576 [chloroplast] + 0.0106965 prot_G01588 [chloroplast] + 0.0266649 prot_G01698 [chloroplast] + 0.0033811 prot_G01740 [chloroplast] + 0.0144323 prot_P56761 [chloroplast] + 0.00342562 prot_P56779 [chloroplast] + 0.00150243 prot_P56781 [chloroplast] + 0.0025454 prot_P56782 [chloroplast] + 0.00239724 prot_P56790 [chloroplast] + 0.00163125 prot_P60129 [chloroplast] + 0.00139477 prot_P61839 [chloroplast] + 0.00161446 prot_P62095 [chloroplast] + 0.00152104 prot_P62100 [chloroplast] + 0.00138054 prot_P62109 [chloroplast] + 0.00172321 prot_P62113 [chloroplast] => O2, oxygen [chloroplast] + 4 H+, proton [thylakoidLumen] + 2 Plastoquinol-9 [chloroplast]
   Genes: ATTanz_1_CG10360 and ATTanz_1_CG10540 and ATTanz_1_CG10730 and ATTanz_1_CG11160 and ATTanz_1_1G15490 and ATTanz_1_1G42390 and ATTanz_1_1G59910 and ATTanz_1_1G70640 and ATTanz_1_2G14190 and ATTanz_1_2G29960 and ATTanz_1_3G30260 and ATTanz_1_3G46540 and ATTanz_1_4G28350 and AtCg00070 and AtCg00080 and AtCg00220 and AtCg00270 and AtCg00300 and AtCg00550 and AtCg00560 and AtCg00570 and AtCg00580 and AtCg00690 and AtCg00700

2668. photosystem II, EC 1.10.3.9
   2 H2O, water [chloroplast] + 4 H+, proton [chloroplast] + 4 Photon [chloroplast] + 2 Plastoquinone-9 [chloroplast] + 0.00847227 prot_G00024 [chloroplast] + 0.00585607 prot_G00137 [chloroplast] + 0.00852701 prot_G00232 [chloroplast] + 0.0043989 prot_G00284 [chloroplast] + 0.00411388 prot_G00503 [chloroplast] + 0.00354605 prot_G00579 [chloroplast] + 0.00334461 prot_G00816 [chloroplast] + 0.00721216 prot_G01079 [chloroplast] + 0.0106338 prot_G01365 [chloroplast] + 0.0106965 prot_G01588 [chloroplast] + 0.0266649 prot_G01619 [chloroplast] + 0.0170967 prot_G01673 [chloroplast] + 0.0033811 prot_G01765 [chloroplast] + 0.0144323 prot_P56761 [chloroplast] + 0.00342562 prot_P56779 [chloroplast] + 0.00150243 prot_P56781 [chloroplast] + 0.0025454 prot_P56782 [chloroplast] + 0.00239724 prot_P56790 [chloroplast] + 0.00163125 prot_P60129 [chloroplast] + 0.00139477 prot_P61839 [chloroplast] + 0.00161446 prot_P62095 [chloroplast] + 0.00152104 prot_P62100 [chloroplast] + 0.00138054 prot_P62109 [chloroplast] + 0.00172321 prot_P62113 [chloroplast] => O2, oxygen [chloroplast] + 4 H+, proton [thylakoidLumen] + 2 Plastoquinol-9 [chloroplast]
   Genes: ATTanz_1_CG10360 and ATTanz_1_CG10500 and ATTanz_1_CG11250 and ATTanz_1_CG11360 and ATTanz_1_1G15490 and ATTanz_1_1G42390 and ATTanz_1_1G59910 and ATTanz_1_1G70640 and ATTanz_1_2G14190 and ATTanz_1_2G29960 and ATTanz_1_3G30260 and ATTanz_1_4G28350 and ATTanz_1_5G66040 and AtCg00070 and AtCg00080 and AtCg00220 and AtCg00270 and AtCg00300 and AtCg00550 and AtCg00560 and AtCg00570 and AtCg00580 and AtCg00690 and AtCg00700

2669. photosystem II, EC 1.10.3.9
   2 H2O, water [chloroplast] + 4 H+, proton [chloroplast] + 4 Photon [chloroplast] + 2 Plastoquinone-9 [chloroplast] + 0.00847227 prot_G00024 [chloroplast] + 0.00585607 prot_G00137 [chloroplast] + 0.00852701 prot_G00232 [chloroplast] + 0.0043989 prot_G00284 [chloroplast] + 0.00411388 prot_G00503 [chloroplast] + 0.00354605 prot_G00579 [chloroplast] + 0.0105973 prot_G00800 [chloroplast] + 0.00334461 prot_G00816 [chloroplast] + 0.00721216 prot_G01079 [chloroplast] + 0.0162694 prot_G01576 [chloroplast] + 0.0118793 prot_G01589 [chloroplast] + 0.0266649 prot_G01619 [chloroplast] + 0.0033811 prot_G01664 [chloroplast] + 0.0144323 prot_P56761 [chloroplast] + 0.00342562 prot_P56779 [chloroplast] + 0.00150243 prot_P56781 [chloroplast] + 0.0025454 prot_P56782 [chloroplast] + 0.00239724 prot_P56790 [chloroplast] + 0.00163125 prot_P60129 [chloroplast] + 0.00139477 prot_P61839 [chloroplast] + 0.00161446 prot_P62095 [chloroplast] + 0.00152104 prot_P62100 [chloroplast] + 0.00138054 prot_P62109 [chloroplast] + 0.00172321 prot_P62113 [chloroplast] => O2, oxygen [chloroplast] + 4 H+, proton [thylakoidLumen] + 2 Plastoquinol-9 [chloroplast]
   Genes: ATTanz_1_CG10300 and ATTanz_1_CG10500 and ATTanz_1_CG10730 and ATTanz_1_CG11260 and ATTanz_1_1G15490 and ATTanz_1_1G42390 and ATTanz_1_1G59910 and ATTanz_1_1G70640 and ATTanz_1_2G14190 and ATTanz_1_2G29960 and ATTanz_1_3G30260 and ATTanz_1_3G46540 and ATTanz_1_4G28350 and AtCg00070 and AtCg00080 and AtCg00220 and AtCg00270 and AtCg00300 and AtCg00550 and AtCg00560 and AtCg00570 and AtCg00580 and AtCg00690 and AtCg00700

2670. photosystem II, EC 1.10.3.9
   2 H2O, water [chloroplast] + 4 H+, proton [chloroplast] + 4 Photon [chloroplast] + 2 Plastoquinone-9 [chloroplast] + 0.00847227 prot_G00024 [chloroplast] + 0.00585607 prot_G00137 [chloroplast] + 0.00852701 prot_G00232 [chloroplast] + 0.0043989 prot_G00284 [chloroplast] + 0.00411388 prot_G00503 [chloroplast] + 0.00354605 prot_G00579 [chloroplast] + 0.0105973 prot_G00800 [chloroplast] + 0.00334461 prot_G00816 [chloroplast] + 0.00721216 prot_G01079 [chloroplast] + 0.0033811 prot_G01568 [chloroplast] + 0.0118793 prot_G01575 [chloroplast] + 0.0266649 prot_G01696 [chloroplast] + 0.0170967 prot_G01717 [chloroplast] + 0.0144323 prot_P56761 [chloroplast] + 0.00342562 prot_P56779 [chloroplast] + 0.00150243 prot_P56781 [chloroplast] + 0.0025454 prot_P56782 [chloroplast] + 0.00239724 prot_P56790 [chloroplast] + 0.00163125 prot_P60129 [chloroplast] + 0.00139477 prot_P61839 [chloroplast] + 0.00161446 prot_P62095 [chloroplast] + 0.00152104 prot_P62100 [chloroplast] + 0.00138054 prot_P62109 [chloroplast] + 0.00172321 prot_P62113 [chloroplast] => O2, oxygen [chloroplast] + 4 H+, proton [thylakoidLumen] + 2 Plastoquinol-9 [chloroplast]
   Genes: ATTanz_1_CG10110 and ATTanz_1_CG10590 and ATTanz_1_CG10940 and ATTanz_1_CG11150 and ATTanz_1_1G15490 and ATTanz_1_1G42390 and ATTanz_1_1G59910 and ATTanz_1_1G70640 and ATTanz_1_2G14190 and ATTanz_1_2G29960 and ATTanz_1_3G30260 and ATTanz_1_3G46540 and ATTanz_1_4G28350 and AtCg00070 and AtCg00080 and AtCg00220 and AtCg00270 and AtCg00300 and AtCg00550 and AtCg00560 and AtCg00570 and AtCg00580 and AtCg00690 and AtCg00700

2671. photosystem II, EC 1.10.3.9
   2 H2O, water [chloroplast] + 4 H+, proton [chloroplast] + 4 Photon [chloroplast] + 2 Plastoquinone-9 [chloroplast] + 0.00847227 prot_G00024 [chloroplast] + 0.00585607 prot_G00137 [chloroplast] + 0.00852701 prot_G00232 [chloroplast] + 0.0043989 prot_G00284 [chloroplast] + 0.00411388 prot_G00503 [chloroplast] + 0.00354605 prot_G00579 [chloroplast] + 0.0105973 prot_G00800 [chloroplast] + 0.00334461 prot_G00816 [chloroplast] + 0.00721216 prot_G01079 [chloroplast] + 0.0118793 prot_G01575 [chloroplast] + 0.0170967 prot_G01639 [chloroplast] + 0.0266649 prot_G01696 [chloroplast] + 0.0033811 prot_G01740 [chloroplast] + 0.0144323 prot_P56761 [chloroplast] + 0.00342562 prot_P56779 [chloroplast] + 0.00150243 prot_P56781 [chloroplast] + 0.0025454 prot_P56782 [chloroplast] + 0.00239724 prot_P56790 [chloroplast] + 0.00163125 prot_P60129 [chloroplast] + 0.00139477 prot_P61839 [chloroplast] + 0.00161446 prot_P62095 [chloroplast] + 0.00152104 prot_P62100 [chloroplast] + 0.00138054 prot_P62109 [chloroplast] + 0.00172321 prot_P62113 [chloroplast] => O2, oxygen [chloroplast] + 4 H+, proton [thylakoidLumen] + 2 Plastoquinol-9 [chloroplast]
   Genes: ATTanz_1_CG10110 and ATTanz_1_CG10590 and ATTanz_1_CG10930 and ATTanz_1_CG11160 and ATTanz_1_1G15490 and ATTanz_1_1G42390 and ATTanz_1_1G59910 and ATTanz_1_1G70640 and ATTanz_1_2G14190 and ATTanz_1_2G29960 and ATTanz_1_3G30260 and ATTanz_1_3G46540 and ATTanz_1_4G28350 and AtCg00070 and AtCg00080 and AtCg00220 and AtCg00270 and AtCg00300 and AtCg00550 and AtCg00560 and AtCg00570 and AtCg00580 and AtCg00690 and AtCg00700

2672. photosystem II, EC 1.10.3.9
   2 H2O, water [chloroplast] + 4 H+, proton [chloroplast] + 4 Photon [chloroplast] + 2 Plastoquinone-9 [chloroplast] + 0.00847227 prot_G00024 [chloroplast] + 0.00585607 prot_G00137 [chloroplast] + 0.00852701 prot_G00232 [chloroplast] + 0.0043989 prot_G00284 [chloroplast] + 0.00411388 prot_G00503 [chloroplast] + 0.00354605 prot_G00579 [chloroplast] + 0.0105973 prot_G00800 [chloroplast] + 0.00334461 prot_G00816 [chloroplast] + 0.00721216 prot_G01079 [chloroplast] + 0.0118793 prot_G01575 [chloroplast] + 0.0162694 prot_G01576 [chloroplast] + 0.0266649 prot_G01696 [chloroplast] + 0.0033811 prot_G01765 [chloroplast] + 0.0144323 prot_P56761 [chloroplast] + 0.00342562 prot_P56779 [chloroplast] + 0.00150243 prot_P56781 [chloroplast] + 0.0025454 prot_P56782 [chloroplast] + 0.00239724 prot_P56790 [chloroplast] + 0.00163125 prot_P60129 [chloroplast] + 0.00139477 prot_P61839 [chloroplast] + 0.00161446 prot_P62095 [chloroplast] + 0.00152104 prot_P62100 [chloroplast] + 0.00138054 prot_P62109 [chloroplast] + 0.00172321 prot_P62113 [chloroplast] => O2, oxygen [chloroplast] + 4 H+, proton [thylakoidLumen] + 2 Plastoquinol-9 [chloroplast]
   Genes: ATTanz_1_CG10110 and ATTanz_1_CG10590 and ATTanz_1_CG10730 and ATTanz_1_CG11360 and ATTanz_1_1G15490 and ATTanz_1_1G42390 and ATTanz_1_1G59910 and ATTanz_1_1G70640 and ATTanz_1_2G14190 and ATTanz_1_2G29960 and ATTanz_1_3G30260 and ATTanz_1_3G46540 and ATTanz_1_4G28350 and AtCg00070 and AtCg00080 and AtCg00220 and AtCg00270 and AtCg00300 and AtCg00550 and AtCg00560 and AtCg00570 and AtCg00580 and AtCg00690 and AtCg00700

2673. photosystem II, EC 1.10.3.9
   2 H2O, water [chloroplast] + 4 H+, proton [chloroplast] + 4 Photon [chloroplast] + 2 Plastoquinone-9 [chloroplast] + 0.00847227 prot_G00024 [chloroplast] + 0.00585607 prot_G00137 [chloroplast] + 0.00852701 prot_G00232 [chloroplast] + 0.0043989 prot_G00284 [chloroplast] + 0.00411388 prot_G00503 [chloroplast] + 0.00354605 prot_G00579 [chloroplast] + 0.0105973 prot_G00800 [chloroplast] + 0.00334461 prot_G00816 [chloroplast] + 0.00721216 prot_G01079 [chloroplast] + 0.0162694 prot_G01576 [chloroplast] + 0.0106965 prot_G01588 [chloroplast] + 0.0033811 prot_G01664 [chloroplast] + 0.014829 prot_G01779 [chloroplast] + 0.0144323 prot_P56761 [chloroplast] + 0.00342562 prot_P56779 [chloroplast] + 0.00150243 prot_P56781 [chloroplast] + 0.0025454 prot_P56782 [chloroplast] + 0.00239724 prot_P56790 [chloroplast] + 0.00163125 prot_P60129 [chloroplast] + 0.00139477 prot_P61839 [chloroplast] + 0.00161446 prot_P62095 [chloroplast] + 0.00152104 prot_P62100 [chloroplast] + 0.00138054 prot_P62109 [chloroplast] + 0.00172321 prot_P62113 [chloroplast] => O2, oxygen [chloroplast] + 4 H+, proton [thylakoidLumen] + 2 Plastoquinol-9 [chloroplast]
   Genes: ATTanz_1_CG10360 and ATTanz_1_CG10430 and ATTanz_1_CG10730 and ATTanz_1_CG11260 and ATTanz_1_1G15490 and ATTanz_1_1G42390 and ATTanz_1_1G59910 and ATTanz_1_1G70640 and ATTanz_1_2G14190 and ATTanz_1_2G29960 and ATTanz_1_3G30260 and ATTanz_1_3G46540 and ATTanz_1_4G28350 and AtCg00070 and AtCg00080 and AtCg00220 and AtCg00270 and AtCg00300 and AtCg00550 and AtCg00560 and AtCg00570 and AtCg00580 and AtCg00690 and AtCg00700

2674. photosystem II, EC 1.10.3.9
   2 H2O, water [chloroplast] + 4 H+, proton [chloroplast] + 4 Photon [chloroplast] + 2 Plastoquinone-9 [chloroplast] + 0.00847227 prot_G00024 [chloroplast] + 0.00585607 prot_G00137 [chloroplast] + 0.00852701 prot_G00232 [chloroplast] + 0.0043989 prot_G00284 [chloroplast] + 0.00411388 prot_G00503 [chloroplast] + 0.00354605 prot_G00579 [chloroplast] + 0.0105973 prot_G00800 [chloroplast] + 0.00334461 prot_G00816 [chloroplast] + 0.00721216 prot_G01079 [chloroplast] + 0.0162694 prot_G01576 [chloroplast] + 0.0118793 prot_G01589 [chloroplast] + 0.0266649 prot_G01696 [chloroplast] + 0.0033811 prot_G01740 [chloroplast] + 0.0144323 prot_P56761 [chloroplast] + 0.00342562 prot_P56779 [chloroplast] + 0.00150243 prot_P56781 [chloroplast] + 0.0025454 prot_P56782 [chloroplast] + 0.00239724 prot_P56790 [chloroplast] + 0.00163125 prot_P60129 [chloroplast] + 0.00139477 prot_P61839 [chloroplast] + 0.00161446 prot_P62095 [chloroplast] + 0.00152104 prot_P62100 [chloroplast] + 0.00138054 prot_P62109 [chloroplast] + 0.00172321 prot_P62113 [chloroplast] => O2, oxygen [chloroplast] + 4 H+, proton [thylakoidLumen] + 2 Plastoquinol-9 [chloroplast]
   Genes: ATTanz_1_CG10300 and ATTanz_1_CG10590 and ATTanz_1_CG10730 and ATTanz_1_CG11160 and ATTanz_1_1G15490 and ATTanz_1_1G42390 and ATTanz_1_1G59910 and ATTanz_1_1G70640 and ATTanz_1_2G14190 and ATTanz_1_2G29960 and ATTanz_1_3G30260 and ATTanz_1_3G46540 and ATTanz_1_4G28350 and AtCg00070 and AtCg00080 and AtCg00220 and AtCg00270 and AtCg00300 and AtCg00550 and AtCg00560 and AtCg00570 and AtCg00580 and AtCg00690 and AtCg00700

2675. photosystem II, EC 1.10.3.9
   2 H2O, water [chloroplast] + 4 H+, proton [chloroplast] + 4 Photon [chloroplast] + 2 Plastoquinone-9 [chloroplast] + 0.00847227 prot_G00024 [chloroplast] + 0.00585607 prot_G00137 [chloroplast] + 0.00852701 prot_G00232 [chloroplast] + 0.0043989 prot_G00284 [chloroplast] + 0.00411388 prot_G00503 [chloroplast] + 0.00354605 prot_G00579 [chloroplast] + 0.0105973 prot_G00800 [chloroplast] + 0.00334461 prot_G00816 [chloroplast] + 0.00721216 prot_G01079 [chloroplast] + 0.0033811 prot_G01568 [chloroplast] + 0.0266649 prot_G01619 [chloroplast] + 0.0118793 prot_G01706 [chloroplast] + 0.0170967 prot_G01717 [chloroplast] + 0.0144323 prot_P56761 [chloroplast] + 0.00342562 prot_P56779 [chloroplast] + 0.00150243 prot_P56781 [chloroplast] + 0.0025454 prot_P56782 [chloroplast] + 0.00239724 prot_P56790 [chloroplast] + 0.00163125 prot_P60129 [chloroplast] + 0.00139477 prot_P61839 [chloroplast] + 0.00161446 prot_P62095 [chloroplast] + 0.00152104 prot_P62100 [chloroplast] + 0.00138054 prot_P62109 [chloroplast] + 0.00172321 prot_P62113 [chloroplast] => O2, oxygen [chloroplast] + 4 H+, proton [thylakoidLumen] + 2 Plastoquinol-9 [chloroplast]
   Genes: ATTanz_1_CG10190 and ATTanz_1_CG10500 and ATTanz_1_CG10940 and ATTanz_1_CG11150 and ATTanz_1_1G15490 and ATTanz_1_1G42390 and ATTanz_1_1G59910 and ATTanz_1_1G70640 and ATTanz_1_2G14190 and ATTanz_1_2G29960 and ATTanz_1_3G30260 and ATTanz_1_3G46540 and ATTanz_1_4G28350 and AtCg00070 and AtCg00080 and AtCg00220 and AtCg00270 and AtCg00300 and AtCg00550 and AtCg00560 and AtCg00570 and AtCg00580 and AtCg00690 and AtCg00700

2676. photosystem II, EC 1.10.3.9
   2 H2O, water [chloroplast] + 4 H+, proton [chloroplast] + 4 Photon [chloroplast] + 2 Plastoquinone-9 [chloroplast] + 0.00847227 prot_G00024 [chloroplast] + 0.00585607 prot_G00137 [chloroplast] + 0.00852701 prot_G00232 [chloroplast] + 0.0043989 prot_G00284 [chloroplast] + 0.00411388 prot_G00503 [chloroplast] + 0.00354605 prot_G00579 [chloroplast] + 0.0105973 prot_G00800 [chloroplast] + 0.00334461 prot_G00816 [chloroplast] + 0.00721216 prot_G01079 [chloroplast] + 0.0266649 prot_G01619 [chloroplast] + 0.0170967 prot_G01639 [chloroplast] + 0.0118793 prot_G01706 [chloroplast] + 0.0033811 prot_G01740 [chloroplast] + 0.0144323 prot_P56761 [chloroplast] + 0.00342562 prot_P56779 [chloroplast] + 0.00150243 prot_P56781 [chloroplast] + 0.0025454 prot_P56782 [chloroplast] + 0.00239724 prot_P56790 [chloroplast] + 0.00163125 prot_P60129 [chloroplast] + 0.00139477 prot_P61839 [chloroplast] + 0.00161446 prot_P62095 [chloroplast] + 0.00152104 prot_P62100 [chloroplast] + 0.00138054 prot_P62109 [chloroplast] + 0.00172321 prot_P62113 [chloroplast] => O2, oxygen [chloroplast] + 4 H+, proton [thylakoidLumen] + 2 Plastoquinol-9 [chloroplast]
   Genes: ATTanz_1_CG10190 and ATTanz_1_CG10500 and ATTanz_1_CG10930 and ATTanz_1_CG11160 and ATTanz_1_1G15490 and ATTanz_1_1G42390 and ATTanz_1_1G59910 and ATTanz_1_1G70640 and ATTanz_1_2G14190 and ATTanz_1_2G29960 and ATTanz_1_3G30260 and ATTanz_1_3G46540 and ATTanz_1_4G28350 and AtCg00070 and AtCg00080 and AtCg00220 and AtCg00270 and AtCg00300 and AtCg00550 and AtCg00560 and AtCg00570 and AtCg00580 and AtCg00690 and AtCg00700

2677. photosystem II, EC 1.10.3.9
   2 H2O, water [chloroplast] + 4 H+, proton [chloroplast] + 4 Photon [chloroplast] + 2 Plastoquinone-9 [chloroplast] + 0.00847227 prot_G00024 [chloroplast] + 0.00585607 prot_G00137 [chloroplast] + 0.00852701 prot_G00232 [chloroplast] + 0.0043989 prot_G00284 [chloroplast] + 0.00411388 prot_G00503 [chloroplast] + 0.00354605 prot_G00579 [chloroplast] + 0.0105973 prot_G00800 [chloroplast] + 0.00334461 prot_G00816 [chloroplast] + 0.00721216 prot_G01079 [chloroplast] + 0.0162694 prot_G01576 [chloroplast] + 0.0266649 prot_G01619 [chloroplast] + 0.0118793 prot_G01706 [chloroplast] + 0.0033811 prot_G01765 [chloroplast] + 0.0144323 prot_P56761 [chloroplast] + 0.00342562 prot_P56779 [chloroplast] + 0.00150243 prot_P56781 [chloroplast] + 0.0025454 prot_P56782 [chloroplast] + 0.00239724 prot_P56790 [chloroplast] + 0.00163125 prot_P60129 [chloroplast] + 0.00139477 prot_P61839 [chloroplast] + 0.00161446 prot_P62095 [chloroplast] + 0.00152104 prot_P62100 [chloroplast] + 0.00138054 prot_P62109 [chloroplast] + 0.00172321 prot_P62113 [chloroplast] => O2, oxygen [chloroplast] + 4 H+, proton [thylakoidLumen] + 2 Plastoquinol-9 [chloroplast]
   Genes: ATTanz_1_CG10190 and ATTanz_1_CG10500 and ATTanz_1_CG10730 and ATTanz_1_CG11360 and ATTanz_1_1G15490 and ATTanz_1_1G42390 and ATTanz_1_1G59910 and ATTanz_1_1G70640 and ATTanz_1_2G14190 and ATTanz_1_2G29960 and ATTanz_1_3G30260 and ATTanz_1_3G46540 and ATTanz_1_4G28350 and AtCg00070 and AtCg00080 and AtCg00220 and AtCg00270 and AtCg00300 and AtCg00550 and AtCg00560 and AtCg00570 and AtCg00580 and AtCg00690 and AtCg00700

2678. photosystem II, EC 1.10.3.9
   2 H2O, water [chloroplast] + 4 H+, proton [chloroplast] + 4 Photon [chloroplast] + 2 Plastoquinone-9 [chloroplast] + 0.00847227 prot_G00024 [chloroplast] + 0.00585607 prot_G00137 [chloroplast] + 0.00852701 prot_G00232 [chloroplast] + 0.0043989 prot_G00284 [chloroplast] + 0.00411388 prot_G00503 [chloroplast] + 0.00354605 prot_G00579 [chloroplast] + 0.0105973 prot_G00800 [chloroplast] + 0.00334461 prot_G00816 [chloroplast] + 0.00721216 prot_G01079 [chloroplast] + 0.0170967 prot_G01717 [chloroplast] + 0.0118793 prot_G01726 [chloroplast] + 0.0033811 prot_G01740 [chloroplast] + 0.014829 prot_G01779 [chloroplast] + 0.0144323 prot_P56761 [chloroplast] + 0.00342562 prot_P56779 [chloroplast] + 0.00150243 prot_P56781 [chloroplast] + 0.0025454 prot_P56782 [chloroplast] + 0.00239724 prot_P56790 [chloroplast] + 0.00163125 prot_P60129 [chloroplast] + 0.00139477 prot_P61839 [chloroplast] + 0.00161446 prot_P62095 [chloroplast] + 0.00152104 prot_P62100 [chloroplast] + 0.00138054 prot_P62109 [chloroplast] + 0.00172321 prot_P62113 [chloroplast] => O2, oxygen [chloroplast] + 4 H+, proton [thylakoidLumen] + 2 Plastoquinol-9 [chloroplast]
   Genes: ATTanz_1_CG10040 and ATTanz_1_CG10430 and ATTanz_1_CG11150 and ATTanz_1_CG11160 and ATTanz_1_1G15490 and ATTanz_1_1G42390 and ATTanz_1_1G59910 and ATTanz_1_1G70640 and ATTanz_1_2G14190 and ATTanz_1_2G29960 and ATTanz_1_3G30260 and ATTanz_1_3G46540 and ATTanz_1_4G28350 and AtCg00070 and AtCg00080 and AtCg00220 and AtCg00270 and AtCg00300 and AtCg00550 and AtCg00560 and AtCg00570 and AtCg00580 and AtCg00690 and AtCg00700

2679. photosystem II, EC 1.10.3.9
   2 H2O, water [chloroplast] + 4 H+, proton [chloroplast] + 4 Photon [chloroplast] + 2 Plastoquinone-9 [chloroplast] + 0.00847227 prot_G00024 [chloroplast] + 0.00585607 prot_G00137 [chloroplast] + 0.00852701 prot_G00232 [chloroplast] + 0.0043989 prot_G00284 [chloroplast] + 0.00411388 prot_G00503 [chloroplast] + 0.00354605 prot_G00579 [chloroplast] + 0.00334461 prot_G00816 [chloroplast] + 0.00721216 prot_G01079 [chloroplast] + 0.0106338 prot_G01365 [chloroplast] + 0.0106965 prot_G01588 [chloroplast] + 0.0266649 prot_G01619 [chloroplast] + 0.0170967 prot_G01731 [chloroplast] + 0.0033811 prot_G01740 [chloroplast] + 0.0144323 prot_P56761 [chloroplast] + 0.00342562 prot_P56779 [chloroplast] + 0.00150243 prot_P56781 [chloroplast] + 0.0025454 prot_P56782 [chloroplast] + 0.00239724 prot_P56790 [chloroplast] + 0.00163125 prot_P60129 [chloroplast] + 0.00139477 prot_P61839 [chloroplast] + 0.00161446 prot_P62095 [chloroplast] + 0.00152104 prot_P62100 [chloroplast] + 0.00138054 prot_P62109 [chloroplast] + 0.00172321 prot_P62113 [chloroplast] => O2, oxygen [chloroplast] + 4 H+, proton [thylakoidLumen] + 2 Plastoquinol-9 [chloroplast]
   Genes: ATTanz_1_CG10360 and ATTanz_1_CG10500 and ATTanz_1_CG11160 and ATTanz_1_CG11450 and ATTanz_1_1G15490 and ATTanz_1_1G42390 and ATTanz_1_1G59910 and ATTanz_1_1G70640 and ATTanz_1_2G14190 and ATTanz_1_2G29960 and ATTanz_1_3G30260 and ATTanz_1_4G28350 and ATTanz_1_5G66040 and AtCg00070 and AtCg00080 and AtCg00220 and AtCg00270 and AtCg00300 and AtCg00550 and AtCg00560 and AtCg00570 and AtCg00580 and AtCg00690 and AtCg00700